Nucleotide excision repair - Pseudomonas aeruginosa M18
KEGG pathway paf03420
Organism: Pseudomonas aeruginosa M18 (Prokaryotes > Bacteria > other Gammaproteobacteria > Pseudomonas)
Projected from a reference pathway through KEGG orthologs, so not all of it need apply to this organism.
Class: Genetic Information Processing > Replication and repair

Nucleotide excision repair (NER) is a mechanism to recognize and repair bulky DNA damage caused by compounds, environmental carcinogens, and exposure to UV-light. In humans hereditary defects in the NER pathway are linked to at least three diseases: xeroderma pigmentosum (XP), Cockayne syndrome (CS), and trichothiodystrophy (TTD). The repair of damaged DNA involves at least 30 polypeptides within two different sub-pathways of NER known as transcription-coupled repair (TCR-NER) and global genome repair (GGR-NER). TCR refers to the expedited repair of lesions located in the actively transcribed strand of genes by RNA polymerase II (RNAP II). In GGR-NER the first step of damage recognition involves XPC-hHR23B complex together with XPE complex (in prokaryotes, uvrAB complex). The following steps of GGR-NER and TCR-NER are similar.

Genes:
* mfd (PAM18_1958): transcription-repair coupling protein Mfd [K03723; EC 5.6.2.4]
* uvrA (PAM18_0696): excinuclease ABC subunit [K03701]
* uvrB (PAM18_1825): excinuclease ABC subunit [K03702]
* uvrC (PAM18_2408): excinuclease ABC subunit [K03703]
